A KEGG organism pathway
Organism: Pseudomonas alvandae B21-020 (Prokaryotes > Bacteria > other Gammaproteobacteria > Pseudomonas)
Genes are placed on KEGG's reference pathway by orthology. The organism may not use every step.

## Reaction sequence 1
(1) Pyruvate => (S)-2-Acetolactate. (S)-2-Acetolactate + CO2 <=> 2 Pyruvate (R00226, EC 2.2.1.6). Catalysed by acetolactate synthase I/II/III large subunit: LOY40_05690, LOY40_16035, LOY40_18020, LOY40_24440; acetolactate synthase I/III small subunit: ilvN (LOY40_24435).
(2) (S)-2-Acetolactate <=> 3-Hydroxy-3-methyl-2-oxobutanoic acid (R05071, EC 1.1.1.86). Catalysed by ketol-acid reductoisomerase: ilvC (LOY40_24430).
(3) 3-Hydroxy-3-methyl-2-oxobutanoic acid => (R)-2,3-Dihydroxy-3-methylbutanoate. (R)-2,3-Dihydroxy-3-methylbutanoate + NADP+ <=> 3-Hydroxy-3-methyl-2-oxobutanoic acid + NADPH + H+ (R04440, EC 1.1.1.86). Catalysed by ketol-acid reductoisomerase: ilvC.
- Alternative to steps 2-3: (S)-2-Acetolactate => (R)-2,3-Dihydroxy-3-methylbutanoate. (R)-2,3-Dihydroxy-3-methylbutanoate + NADP+ <=> (S)-2-Acetolactate + NADPH + H+ (R04439, EC 1.1.1.86). Catalysed by ketol-acid reductoisomerase: ilvC.
(4) (R)-2,3-Dihydroxy-3-methylbutanoate => 3-Methyl-2-oxobutanoic acid. (R)-2,3-Dihydroxy-3-methylbutanoate <=> 3-Methyl-2-oxobutanoic acid + H2O (R04441, EC 4.2.1.9). Catalysed by dihydroxy-acid dehydratase: ilvD (LOY40_27495).
(5) 3-Methyl-2-oxobutanoic acid <=> L-Valine. L-Valine + 2-Oxoglutarate <=> 3-Methyl-2-oxobutanoic acid + L-Glutamate (R01214, EC 2.6.1.42). Catalysed by branched-chain amino acid aminotransferase: LOY40_10890.
(6) New starting compound: 2-Oxobutanoate => (S)-2-Aceto-2-hydroxybutanoate. Pyruvate + 2-Oxobutanoate <=> (S)-2-Aceto-2-hydroxybutanoate + CO2 (R08648, EC 2.2.1.6). Catalysed by acetolactate synthase I/II/III large subunit: LOY40_05690, LOY40_16035, LOY40_18020, LOY40_24440; acetolactate synthase I/III small subunit: ilvN.
(7) (S)-2-Aceto-2-hydroxybutanoate <=> (R)-3-Hydroxy-3-methyl-2-oxopentanoate (R05069, EC 1.1.1.86). Catalysed by ketol-acid reductoisomerase: ilvC.
(8) (R)-3-Hydroxy-3-methyl-2-oxopentanoate => (R)-2,3-Dihydroxy-3-methylpentanoate. (R)-2,3-Dihydroxy-3-methylpentanoate + NADP+ <=> (R)-3-Hydroxy-3-methyl-2-oxopentanoate + NADPH + H+ (R05068, EC 1.1.1.86). Catalysed by ketol-acid reductoisomerase: ilvC.
(9) (R)-2,3-Dihydroxy-3-methylpentanoate => (S)-3-Methyl-2-oxopentanoic acid. (R)-2,3-Dihydroxy-3-methylpentanoate <=> (S)-3-Methyl-2-oxopentanoic acid + H2O (R05070, EC 4.2.1.9). Catalysed by dihydroxy-acid dehydratase: ilvD.
(10) (S)-3-Methyl-2-oxopentanoic acid <=> L-Isoleucine. L-Isoleucine + 2-Oxoglutarate <=> (S)-3-Methyl-2-oxopentanoic acid + L-Glutamate (R02199, EC 2.6.1.42). Catalysed by branched-chain amino acid aminotransferase: LOY40_10890.

## Reaction sequence 2
(1) L-Aspartate => 4-Phospho-L-aspartate. ATP + L-Aspartate <=> ADP + 4-Phospho-L-aspartate (R00480, EC 2.7.2.4). Catalysed by aspartate kinase: LOY40_06710.
(2) 4-Phospho-L-aspartate => L-Aspartate 4-semialdehyde. L-Aspartate 4-semialdehyde + Orthophosphate + NADP+ <=> 4-Phospho-L-aspartate + NADPH + H+ (R02291, EC 1.2.1.11). Catalysed by aspartate-semialdehyde dehydrogenase: asd (LOY40_19580), LOY40_29085.
(3) L-Aspartate 4-semialdehyde => (2S,4S)-4-Hydroxy-2,3,4,5-tetrahydrodipicolinate. L-Aspartate 4-semialdehyde + Pyruvate <=> (2S,4S)-4-Hydroxy-2,3,4,5-tetrahydrodipicolinate + H2O (R10147, EC 4.3.3.7). Catalysed by 4-hydroxy-tetrahydrodipicolinate synthase: dapA (LOY40_21630).
(4) (2S,4S)-4-Hydroxy-2,3,4,5-tetrahydrodipicolinate => 2,3,4,5-Tetrahydrodipicolinate. 2,3,4,5-Tetrahydrodipicolinate + NAD+ + H2O <=> (2S,4S)-4-Hydroxy-2,3,4,5-tetrahydrodipicolinate + NADH + H+ (R04198, EC 1.17.1.8). Catalysed by 4-hydroxy-tetrahydrodipicolinate reductase: dapB (LOY40_03965). Alternatively: 2,3,4,5-Tetrahydrodipicolinate + NADP+ + H2O <=> (2S,4S)-4-Hydroxy-2,3,4,5-tetrahydrodipicolinate + NADPH + H+ (R04199, EC 1.17.1.8). Catalysed by 4-hydroxy-tetrahydrodipicolinate reductase: dapB.
(5) 2,3,4,5-Tetrahydrodipicolinate => N-Succinyl-2-L-amino-6-oxoheptanedioate. Succinyl-CoA + 2,3,4,5-Tetrahydrodipicolinate + H2O <=> CoA + N-Succinyl-2-L-amino-6-oxoheptanedioate (R04365, EC 2.3.1.117). Catalysed by 2,3,4,5-tetrahydropyridine-2,6-dicarboxylate N-succinyltransferase: dapD (LOY40_23170).
(6) N-Succinyl-2-L-amino-6-oxoheptanedioate => N-Succinyl-LL-2,6-diaminoheptanedioate. N-Succinyl-LL-2,6-diaminoheptanedioate + 2-Oxoglutarate <=> N-Succinyl-2-L-amino-6-oxoheptanedioate + L-Glutamate (R04475, EC 2.6.1.17). Catalysed by acetylornithine/N-succinyldiaminopimelate aminotransferase: LOY40_04825; N-succinyldiaminopimelate aminotransferase: dapC (LOY40_23135).
(7) N-Succinyl-LL-2,6-diaminoheptanedioate => LL-2,6-Diaminoheptanedioate. N-Succinyl-LL-2,6-diaminoheptanedioate + H2O <=> Succinate + LL-2,6-Diaminoheptanedioate (R02734, EC 3.5.1.18). Catalysed by succinyl-diaminopimelate desuccinylase: dapE (LOY40_23190).
(8) LL-2,6-Diaminoheptanedioate <=> meso-2,6-Diaminoheptanedioate (R02735, EC 5.1.1.7). Catalysed by diaminopimelate epimerase: LOY40_19760, dapF (LOY40_28215).
(9) meso-2,6-Diaminoheptanedioate => L-Lysine. meso-2,6-Diaminoheptanedioate <=> L-Lysine + CO2 (R00451, EC 4.1.1.20). Catalysed by diaminopimelate decarboxylase: lysA (LOY40_28210).

## Reaction sequence 3 (genes listed for only part of it)
(1) L-Aspartate => 4-Phospho-L-aspartate. Reaction R00480 (LOY40_06710), as in step 1 of reaction sequence 2.
(2) 4-Phospho-L-aspartate => L-Aspartate 4-semialdehyde. Reaction R02291 (asd, LOY40_29085), as in step 2 of reaction sequence 2.
(3) L-Aspartate 4-semialdehyde => L-Homoserine. L-Homoserine + NAD+ <=> L-Aspartate 4-semialdehyde + NADH + H+ (R01773, EC 1.1.1.3). Catalysed by homoserine dehydrogenase: LOY40_23465, LOY40_25460. Alternatively: L-Homoserine + NADP+ <=> L-Aspartate 4-semialdehyde + NADPH + H+ (R01775, EC 1.1.1.3). Catalysed by homoserine dehydrogenase: LOY40_23465, LOY40_25460.
(4) L-Homoserine => O-Succinyl-L-homoserine. Succinyl-CoA + L-Homoserine <=> CoA + O-Succinyl-L-homoserine (R01777, EC 2.3.1.46). Catalysed by homoserine O-acetyltransferase/O-succinyltransferase: LOY40_27325.
(5) O-Succinyl-L-homoserine => L-Cystathionine. O-Succinyl-L-homoserine + L-Cysteine <=> L-Cystathionine + Succinate (R03260, EC 2.5.1.48). Catalysed by cystathionine gamma-synthase: LOY40_25485.
(6) From the product of step 3: L-Homoserine => O-Phospho-L-homoserine. ATP + L-Homoserine <=> ADP + O-Phospho-L-homoserine (R01771, EC 2.7.1.39). Catalysed by phosphoserine / homoserine phosphotransferase: thrH (LOY40_08735); homoserine kinase type II: LOY40_00165.
(7) O-Phospho-L-homoserine => L-Cystathionine. Reaction R13363. No gene is listed for this step.
(8) L-Cystathionine => L-Homocysteine. L-Cystathionine + H2O <=> L-Homocysteine + Ammonia + Pyruvate (R01286, EC 4.4.1.13). Catalysed by cysteine-S-conjugate beta-lyase: metC (LOY40_16550), metC (LOY40_17895); cysteine-S-conjugate beta-lyase: LOY40_15350.
(9) L-Homocysteine => L-Methionine. 5-Methyltetrahydrofolate + L-Homocysteine <=> Tetrahydrofolate + L-Methionine (R00946, EC 2.1.1.13). Catalysed by 5-methyltetrahydrofolate--homocysteine methyltransferase: metH (LOY40_10740). Alternatively: 5-Methyltetrahydropteroyltri-L-glutamate + L-Homocysteine <=> Tetrahydropteroyltri-L-glutamate + L-Methionine (R04405, EC 2.1.1.14). Catalysed by 5-methyltetrahydropteroyltriglutamate--homocysteine methyltransferase: metE (LOY40_05675).

## Reaction sequence 4
(1) Phosphoenolpyruvate + D-Erythrose 4-phosphate => 2-Dehydro-3-deoxy-D-arabino-heptonate 7-phosphate. Phosphoenolpyruvate + D-Erythrose 4-phosphate + H2O <=> 2-Dehydro-3-deoxy-D-arabino-heptonate 7-phosphate + Orthophosphate (R01826, EC 2.5.1.54). Catalysed by 3-deoxy-7-phosphoheptulonate synthase: LOY40_18185, LOY40_20155, LOY40_20235.
(2) 2-Dehydro-3-deoxy-D-arabino-heptonate 7-phosphate => 3-Dehydroquinate. 2-Dehydro-3-deoxy-D-arabino-heptonate 7-phosphate <=> 3-Dehydroquinate + Orthophosphate (R03083, EC 4.2.3.4). Catalysed by 3-dehydroquinate synthase: aroB (LOY40_02305).
(3) 3-Dehydroquinate => 3-Dehydroshikimate. 3-Dehydroquinate <=> 3-Dehydroshikimate + H2O (R03084, EC 4.2.1.10). Catalysed by 3-dehydroquinate dehydratase II: aroQ (LOY40_03405), aroQ (LOY40_25010).
(4) 3-Dehydroshikimate => Shikimate. Shikimate + NADP+ <=> 3-Dehydroshikimate + NADPH + H+ (R02413, EC 1.1.1.25). Catalysed by shikimate dehydrogenase: aroE (LOY40_00315).
(5) Shikimate => Shikimate 3-phosphate. ATP + Shikimate <=> ADP + Shikimate 3-phosphate (R02412, EC 2.7.1.71). Catalysed by shikimate kinase: aroK (LOY40_02300).
(6) Shikimate 3-phosphate => 5-O-(1-Carboxyvinyl)-3-phosphoshikimate. Phosphoenolpyruvate + Shikimate 3-phosphate <=> Orthophosphate + 5-O-(1-Carboxyvinyl)-3-phosphoshikimate (R03460, EC 2.5.1.19). Catalysed by cyclohexadieny/prephenate dehydrogenase / 3-phosphoshikimate 1-carboxyvinyltransferase: LOY40_20510.
(7) 5-O-(1-Carboxyvinyl)-3-phosphoshikimate => Chorismate. 5-O-(1-Carboxyvinyl)-3-phosphoshikimate <=> Chorismate + Orthophosphate (R01714, EC 4.2.3.5). Catalysed by chorismate synthase: aroC (LOY40_07675).

## Reaction sequence 5 (genes listed for only part of it)
(1) 5-Phospho-alpha-D-ribose 1-diphosphate => 1-(5-Phospho-D-ribosyl)-ATP. 1-(5-Phospho-D-ribosyl)-ATP + Diphosphate <=> ATP + 5-Phospho-alpha-D-ribose 1-diphosphate (R01071, EC 2.4.2.17). Catalysed by ATP phosphoribosyltransferase: hisG (LOY40_04470); ATP phosphoribosyltransferase regulatory subunit: LOY40_02940.
(2) 1-(5-Phospho-D-ribosyl)-ATP => Phosphoribosyl-AMP. 1-(5-Phospho-D-ribosyl)-ATP + H2O <=> Phosphoribosyl-AMP + Diphosphate (R04035, EC 3.6.1.31). Catalysed by phosphoribosyl-ATP pyrophosphohydrolase: LOY40_02165.
(3) Phosphoribosyl-AMP => 5-(5-Phospho-D-ribosylaminoformimino)-1-(5-phosphoribosyl)-imidazole-4-carboxamide. Phosphoribosyl-AMP + H2O <=> 5-(5-Phospho-D-ribosylaminoformimino)-1-(5-phosphoribosyl)-imidazole-4-carboxamide (R04037, EC 3.5.4.19). Catalysed by phosphoribosyl-AMP cyclohydrolase: hisI (LOY40_02170).
(4) 5-(5-Phospho-D-ribosylaminoformimino)-1-(5-phosphoribosyl)-imidazole-4-carboxamide <=> N-(5'-Phospho-D-1'-ribulosylformimino)-5-amino-1-(5''-phospho-D-ribosyl)-4-imidazolecarboxamide (R04640, EC 5.3.1.16). Catalysed by phosphoribosylformimino-5-aminoimidazole carboxamide ribotide isomerase: hisA (LOY40_01890).
(5) N-(5'-Phospho-D-1'-ribulosylformimino)-5-amino-1-(5''-phospho-D-ribosyl)-4-imidazolecarboxamide => D-erythro-1-(Imidazol-4-yl)glycerol 3-phosphate. N-(5'-Phospho-D-1'-ribulosylformimino)-5-amino-1-(5''-phospho-D-ribosyl)-4-imidazolecarboxamide + L-Glutamine <=> D-erythro-1-(Imidazol-4-yl)glycerol 3-phosphate + 1-(5'-Phosphoribosyl)-5-amino-4-imidazolecarboxamide + L-Glutamate (R04558, EC 4.3.2.10). Catalysed by imidazole glycerol-phosphate synthase subunit HisF: hisF (LOY40_01895); imidazole glycerol-phosphate synthase subunit HisH: hisH (LOY40_01880).
(6) D-erythro-1-(Imidazol-4-yl)glycerol 3-phosphate => 3-(Imidazol-4-yl)-2-oxopropyl phosphate. D-erythro-1-(Imidazol-4-yl)glycerol 3-phosphate <=> 3-(Imidazol-4-yl)-2-oxopropyl phosphate + H2O (R03457, EC 4.2.1.19). Catalysed by imidazoleglycerol-phosphate dehydratase: hisB (LOY40_01875).
(7) 3-(Imidazol-4-yl)-2-oxopropyl phosphate => L-Histidinol phosphate. L-Histidinol phosphate + 2-Oxoglutarate <=> 3-(Imidazol-4-yl)-2-oxopropyl phosphate + L-Glutamate (R03243, EC 2.6.1.9). Catalysed by histidinol-phosphate aminotransferase: hisC (LOY40_04480), hisC (LOY40_20515).
(8) L-Histidinol phosphate => L-Histidinol. Reaction R03013. No gene is listed for this step.
(9) L-Histidinol => L-Histidinal. L-Histidinol + NAD+ <=> L-Histidinal + NADH + H+ (R03012, EC 1.1.1.23). Catalysed by histidinol dehydrogenase: hisD (LOY40_04475).
(10) L-Histidinal => L-Histidine. L-Histidinal + H2O + NAD+ <=> L-Histidine + NADH + H+ (R01163, EC 1.1.1.23). Catalysed by histidinol dehydrogenase: hisD.

## Reaction sequence 6
(1) Chorismate => Anthranilate. Chorismate + Ammonia <=> Anthranilate + Pyruvate + H2O (R00985, EC 4.1.3.27). Catalysed by anthranilate synthase component I: trpE (LOY40_26245); anthranilate synthase component II: LOY40_26240. Alternatively: Chorismate + L-Glutamine <=> Anthranilate + Pyruvate + L-Glutamate (R00986, EC 4.1.3.27). Catalysed by anthranilate synthase component I: trpE; anthranilate synthase component II: LOY40_26240.
(2) Anthranilate => N-(5-Phospho-D-ribosyl)anthranilate. N-(5-Phospho-D-ribosyl)anthranilate + Diphosphate <=> Anthranilate + 5-Phospho-alpha-D-ribose 1-diphosphate (R01073, EC 2.4.2.18). Catalysed by anthranilate phosphoribosyltransferase: trpD (LOY40_26235).
(3) N-(5-Phospho-D-ribosyl)anthranilate <=> 1-(2-Carboxyphenylamino)-1-deoxy-D-ribulose 5-phosphate (R03509, EC 5.3.1.24). Catalysed by phosphoribosylanthranilate isomerase: LOY40_19560.
(4) 1-(2-Carboxyphenylamino)-1-deoxy-D-ribulose 5-phosphate => Indoleglycerol phosphate. 1-(2-Carboxyphenylamino)-1-deoxy-D-ribulose 5-phosphate <=> Indoleglycerol phosphate + CO2 + H2O (R03508, EC 4.1.1.48). Catalysed by indole-3-glycerol phosphate synthase: trpC (LOY40_26230).
(5) Indoleglycerol phosphate => L-Tryptophan. L-Serine + Indoleglycerol phosphate <=> L-Tryptophan + D-Glyceraldehyde 3-phosphate + H2O (R02722, EC 4.2.1.20). Catalysed by tryptophan synthase alpha chain: trpA (LOY40_00715); tryptophan synthase beta chain: trpB (LOY40_00710).

## Reaction sequence 7
(1) L-Glutamate => N-Acetyl-L-glutamate. Acetyl-CoA + L-Glutamate <=> CoA + N-Acetyl-L-glutamate (R00259, EC 2.3.1.1). Catalysed by glutamate N-acetyltransferase / amino-acid N-acetyltransferase: argJ (LOY40_05915); amino-acid N-acetyltransferase: argA (LOY40_27830).
(2) N-Acetyl-L-glutamate => N-Acetyl-L-glutamate 5-phosphate. ATP + N-Acetyl-L-glutamate <=> ADP + N-Acetyl-L-glutamate 5-phosphate (R02649, EC 2.7.2.8). Catalysed by acetylglutamate kinase: argB (LOY40_28435).
(3) N-Acetyl-L-glutamate 5-phosphate => N-Acetyl-L-glutamate 5-semialdehyde. N-Acetyl-L-glutamate 5-semialdehyde + Orthophosphate + NADP+ <=> N-Acetyl-L-glutamate 5-phosphate + NADPH + H+ (R03443, EC 1.2.1.38). Catalysed by N-acetyl-gamma-glutamyl-phosphate reductase: argC (LOY40_26175).
(4) N-Acetyl-L-glutamate 5-semialdehyde => N-Acetylornithine. N-Acetylornithine + 2-Oxoglutarate <=> N-Acetyl-L-glutamate 5-semialdehyde + L-Glutamate (R02283, EC 2.6.1.11). Catalysed by acetylornithine/N-succinyldiaminopimelate aminotransferase: LOY40_04825.
(5) N-Acetylornithine => L-Ornithine. N-Acetylornithine + H2O <=> Acetate + L-Ornithine (R00669, EC 3.5.1.16). Catalysed by acetylornithine deacetylase: argE (LOY40_14095), argE (LOY40_15260), argE (LOY40_27835). Alternatively: N-Acetylornithine + L-Glutamate <=> L-Ornithine + N-Acetyl-L-glutamate (R02282, EC 2.3.1.35). Catalysed by glutamate N-acetyltransferase / amino-acid N-acetyltransferase: argJ.

## Reaction sequence 8
(1) Glycerone phosphate <=> D-Glyceraldehyde 3-phosphate. D-Glyceraldehyde 3-phosphate <=> Glycerone phosphate (R01015, EC 5.3.1.1). Catalysed by triosephosphate isomerase (TIM): tpiA (LOY40_04015).
(2) D-Glyceraldehyde 3-phosphate <=> 3-Phospho-D-glyceroyl phosphate. D-Glyceraldehyde 3-phosphate + Orthophosphate + NAD+ <=> 3-Phospho-D-glyceroyl phosphate + NADH + H+ (R01061, EC 1.2.1.12). Catalysed by glyceraldehyde 3-phosphate dehydrogenase (phosphorylating): LOY40_09375, gap (LOY40_22340).
(3) 3-Phospho-D-glyceroyl phosphate <=> 3-Phospho-D-glycerate. ATP + 3-Phospho-D-glycerate <=> ADP + 3-Phospho-D-glyceroyl phosphate (R01512, EC 2.7.2.3). Catalysed by phosphoglycerate kinase: LOY40_27035.
(4) 3-Phospho-D-glycerate <=> 2-Phospho-D-glycerate. 2-Phospho-D-glycerate <=> 3-Phospho-D-glycerate (R01518, EC 5.4.2.12). Catalysed by 2,3-bisphosphoglycerate-independent phosphoglycerate mutase: gpmI (LOY40_01920).
(5) 2-Phospho-D-glycerate <=> Phosphoenolpyruvate. 2-Phospho-D-glycerate <=> Phosphoenolpyruvate + H2O (R00658, EC 4.2.1.11). Catalysed by enolase 1/2/3: eno (LOY40_23020).
(6) Phosphoenolpyruvate => Pyruvate. ATP + Pyruvate <=> ADP + Phosphoenolpyruvate (R00200, EC 2.7.1.40). Catalysed by pyruvate kinase: pyk (LOY40_05785), pyk (LOY40_07745).

## Reaction sequence 9
(1) D-Fructose 6-phosphate + D-Glyceraldehyde 3-phosphate <=> D-Erythrose 4-phosphate + D-Xylulose 5-phosphate (R01067, EC 2.2.1.1). Catalysed by transketolase: LOY40_17375, LOY40_17380, tkt (LOY40_27045).
(2) D-Erythrose 4-phosphate + D-Fructose 6-phosphate <=> Sedoheptulose 7-phosphate + D-Glyceraldehyde 3-phosphate. Sedoheptulose 7-phosphate + D-Glyceraldehyde 3-phosphate <=> D-Erythrose 4-phosphate + D-Fructose 6-phosphate (R08575, EC 2.2.1.2). Catalysed by transaldolase: tal (LOY40_09465).
(3) Sedoheptulose 7-phosphate + D-Glyceraldehyde 3-phosphate <=> D-Ribose 5-phosphate + D-Xylulose 5-phosphate (R01641, EC 2.2.1.1). Catalysed by transketolase: LOY40_17375, LOY40_17380, tkt.
(4) D-Xylulose 5-phosphate <=> D-Ribulose 5-phosphate. D-Ribulose 5-phosphate <=> D-Xylulose 5-phosphate (R01529, EC 5.1.3.1). Catalysed by ribulose-phosphate 3-epimerase: rpe (LOY40_26255).
(5) D-Ribulose 5-phosphate <=> D-Ribose 5-phosphate. D-Ribose 5-phosphate <=> D-Ribulose 5-phosphate (R01056, EC 5.3.1.6). Catalysed by ribose 5-phosphate isomerase A: rpiA (LOY40_01305).

## Reaction sequence 10
(1) 3-Phospho-D-glycerate <=> 3-Phosphonooxypyruvate. 3-Phospho-D-glycerate + NAD+ <=> 3-Phosphonooxypyruvate + NADH + H+ (R01513, EC 1.1.1.95). Catalysed by D-3-phosphoglycerate dehydrogenase / 2-oxoglutarate reductase: serA (LOY40_01330).
(2) 3-Phosphonooxypyruvate <=> O-Phospho-L-serine. O-Phospho-L-serine + 2-Oxoglutarate <=> 3-Phosphonooxypyruvate + L-Glutamate (R04173, EC 2.6.1.52). Catalysed by phosphoserine aminotransferase: serC (LOY40_20525).
(3) O-Phospho-L-serine => L-Serine. O-Phospho-L-serine + H2O <=> L-Serine + Orthophosphate (R00582, EC 3.1.3.3). Catalysed by phosphoserine phosphatase: serB (LOY40_02840); phosphoserine / homoserine phosphotransferase: thrH.

## Reaction sequence 11
(1) Chorismate <=> Prephenate (R01715, EC 5.4.99.5). Catalysed by chorismate mutase: LOY40_01970; chorismate mutase / prephenate dehydratase: pheA (LOY40_20520).
(2) Prephenate => Phenylpyruvate. Prephenate <=> Phenylpyruvate + H2O + CO2 (R01373, EC 4.2.1.51, 4.2.1.91). Catalysed by cyclohexadienyl dehydratase: LOY40_12115; chorismate mutase / prephenate dehydratase: pheA.
(3) Phenylpyruvate => L-Phenylalanine. L-Phenylalanine + 2-Oxoglutarate <=> Phenylpyruvate + L-Glutamate (R00694, EC 2.6.1.1, 2.6.1.57, 2.6.1.9). Catalysed by aspartate aminotransferase: LOY40_21085; histidinol-phosphate aminotransferase: hisC; aromatic-amino-acid transaminase: LOY40_19675.

## Reaction sequence 12
(1) Chorismate => Prephenate. Reaction R01715 (LOY40_01970, pheA), as in step 1 of reaction sequence 11.
(2) Prephenate => L-Arogenate. Oxaloacetate + L-Arogenate <=> L-Aspartate + Prephenate (R01731, EC 2.6.1.57). Catalysed by aromatic-amino-acid transaminase: LOY40_19675.
(3) L-Arogenate => L-Tyrosine. L-Arogenate + NAD+ <=> L-Tyrosine + CO2 + NADH + H+ (R00732, EC 1.3.1.43). Catalysed by cyclohexadieny/prephenate dehydrogenase / 3-phosphoshikimate 1-carboxyvinyltransferase: LOY40_20510.

## Reaction sequence 13
(1) Oxaloacetate + Acetyl-CoA => Citrate. Citrate + CoA <=> Acetyl-CoA + H2O + Oxaloacetate (R00351, EC 2.3.3.1, 2.3.3.5). Catalysed by citrate synthase: gltA (LOY40_07815), LOY40_16240; 2-methylcitrate synthase: prpC (LOY40_08770).
(2) Citrate => Isocitrate. Citrate <=> cis-Aconitate + H2O (R01325, EC 4.2.1.3). Catalysed by aconitate hydratase: acnA (LOY40_09250); aconitate hydratase 2 / 2-methylisocitrate dehydratase: acnB (LOY40_11750). Then: Isocitrate <=> cis-Aconitate + H2O (R01900, EC 4.2.1.3). Catalysed by aconitate hydratase: acnA; aconitate hydratase 2 / 2-methylisocitrate dehydratase: acnB. Alternatively: Citrate <=> Isocitrate (R01324, EC 4.2.1.3). Catalysed by aconitate hydratase: acnA; aconitate hydratase 2 / 2-methylisocitrate dehydratase: acnB.
(3) Isocitrate => 2-Oxoglutarate. Isocitrate + NADP+ <=> Oxalosuccinate + NADPH + H+ (R01899, EC 1.1.1.42). Catalysed by isocitrate dehydrogenase: icd (LOY40_18615), LOY40_18620. Then: Oxalosuccinate <=> 2-Oxoglutarate + CO2 (R00268, EC 1.1.1.42). Catalysed by isocitrate dehydrogenase: icd, LOY40_18620. Alternatively: Isocitrate + NADP+ <=> 2-Oxoglutarate + CO2 + NADPH + H+ (R00267, EC 1.1.1.42). Catalysed by isocitrate dehydrogenase: icd, LOY40_18620.

## Reaction sequence 14
(1) L-Glutamate => L-Glutamyl 5-phosphate. ATP + L-Glutamate <=> ADP + L-Glutamyl 5-phosphate (R00239, EC 2.7.2.11). Catalysed by glutamate 5-kinase: proB (LOY40_24810).
(2) L-Glutamyl 5-phosphate => L-Glutamate 5-semialdehyde. L-Glutamate 5-semialdehyde + Orthophosphate + NADP+ <=> L-Glutamyl 5-phosphate + NADPH + H+ (R03313, EC 1.2.1.41). Catalysed by glutamate-5-semialdehyde dehydrogenase: LOY40_25325.
(3) L-Glutamate 5-semialdehyde => (S)-1-Pyrroline-5-carboxylate. L-Glutamate 5-semialdehyde <=> (S)-1-Pyrroline-5-carboxylate + H2O (R03314). Non-enzymatic.
(4) (S)-1-Pyrroline-5-carboxylate => L-Proline. L-Proline + NADP+ <=> (S)-1-Pyrroline-5-carboxylate + NADPH + H+ (R01251, EC 1.5.1.2). Catalysed by pyrroline-5-carboxylate reductase: LOY40_18900, proC (LOY40_27315).

## Reaction sequence 15
(1) Carbamoyl phosphate + L-Ornithine => L-Citrulline. Carbamoyl phosphate + L-Ornithine <=> Orthophosphate + L-Citrulline (R01398, EC 2.1.3.3). Catalysed by ornithine carbamoyltransferase: argF (LOY40_06220), LOY40_22385.
(2) L-Citrulline + L-Aspartate => N-(L-Arginino)succinate. ATP + L-Citrulline + L-Aspartate <=> AMP + Diphosphate + N-(L-Arginino)succinate (R01954, EC 6.3.4.5). Catalysed by argininosuccinate synthase: LOY40_06270.
(3) N-(L-Arginino)succinate => L-Arginine + Fumarate. N-(L-Arginino)succinate <=> Fumarate + L-Arginine (R01086, EC 4.3.2.1). Catalysed by argininosuccinate lyase: argH (LOY40_14370), argH (LOY40_28165).

## Reaction sequence 16
(1) L-Serine => O-Acetyl-L-serine. L-Serine + Acetyl-CoA <=> O-Acetyl-L-serine + CoA (R00586, EC 2.3.1.30). Catalysed by serine O-acetyltransferase: cysE (LOY40_23705).
(2) O-Acetyl-L-serine + Hydrogen sulfide => L-Cysteine. O-Acetyl-L-serine + Hydrogen sulfide <=> L-Cysteine + Acetate (R00897, EC 2.5.1.47). Catalysed by cysteine synthase: LOY40_17780, cysK (LOY40_21405), LOY40_22485.

## Reaction sequence 17
(1) Chorismate => Prephenate. Reaction R01715 (LOY40_01970, pheA), as in step 1 of reaction sequence 11.
(2) Prephenate => 3-(4-Hydroxyphenyl)pyruvate. Prephenate + NAD+ <=> 3-(4-Hydroxyphenyl)pyruvate + CO2 + NADH + H+ (R01728, EC 1.3.1.12). Catalysed by cyclohexadieny/prephenate dehydrogenase / 3-phosphoshikimate 1-carboxyvinyltransferase: LOY40_20510.
(3) 3-(4-Hydroxyphenyl)pyruvate => L-Tyrosine. L-Tyrosine + 2-Oxoglutarate <=> 3-(4-Hydroxyphenyl)pyruvate + L-Glutamate (R00734, EC 2.6.1.1, 2.6.1.57, 2.6.1.9). Catalysed by aspartate aminotransferase: LOY40_21085; histidinol-phosphate aminotransferase: hisC; aromatic-amino-acid transaminase: LOY40_19675.

## Reaction sequence 18 (genes listed for only part of it)
(1) Pyruvate => (R)-2-Methylmalate. Reaction R07399. No gene is listed for this step.
(2) (R)-2-Methylmalate => 2-Methylmaleate. (R)-2-Methylmalate <=> 2-Methylmaleate + H2O (R03896, EC 4.2.1.35). Catalysed by 3-isopropylmalate/(R)-2-methylmalate dehydratase large subunit: leuC (LOY40_15710), leuC (LOY40_19600); 3-isopropylmalate/(R)-2-methylmalate dehydratase small subunit: leuD (LOY40_15715), leuD (LOY40_19595).
(3) 2-Methylmaleate => D-erythro-3-Methylmalate. 2-Methylmaleate + H2O <=> D-erythro-3-Methylmalate (R03898, EC 4.2.1.35). Catalysed by 3-isopropylmalate/(R)-2-methylmalate dehydratase large subunit: leuC; 3-isopropylmalate/(R)-2-methylmalate dehydratase small subunit: leuD.
(4) D-erythro-3-Methylmalate => 2-Oxobutanoate. 2-Oxobutanoate + CO2 + NADH + H+ <=> D-erythro-3-Methylmalate + NAD+ (R00994, EC 1.1.1.85). Catalysed by 3-isopropylmalate dehydrogenase: leuB (LOY40_19585).

## Further reactions
- N-Acetyl-L-citrulline => L-Citrulline. N-Acetyl-L-citrulline + H2O <=> Acetate + L-Citrulline (R09107, EC 3.5.1.16). Catalysed by acetylornithine deacetylase: argE.
- L-Threonine => 2-Oxobutanoate. L-Threonine <=> 2-Oxobutanoate + Ammonia (R00996, EC 4.3.1.19). Catalysed by threonine dehydratase: ilvA (LOY40_01300), eutB (LOY40_04860), ilvA (LOY40_12980), LOY40_15865.
- L-Methionine => S-Adenosyl-L-methionine. Orthophosphate + Diphosphate + S-Adenosyl-L-methionine <=> ATP + L-Methionine + H2O (R00177, EC 2.5.1.6). Catalysed by S-adenosylmethionine synthetase: metK (LOY40_27055).
- O-Phospho-L-homoserine => L-Threonine. O-Phospho-L-homoserine + H2O <=> L-Threonine + Orthophosphate (R01466, EC 4.2.3.1). Catalysed by threonine synthase: thrC (LOY40_15625), thrC (LOY40_23460), thrC (LOY40_25470).
- D-Fructose 1,6-bisphosphate <=> D-Glyceraldehyde 3-phosphate. D-Fructose 1,6-bisphosphate <=> Glycerone phosphate + D-Glyceraldehyde 3-phosphate (R01068, EC 4.1.2.13). Catalysed by fructose-bisphosphate aldolase, class II: fba (LOY40_27020).
- L-Arogenate => L-Phenylalanine. L-Arogenate <=> L-Phenylalanine + H2O + CO2 (R00691, EC 4.2.1.51, 4.2.1.91). Catalysed by cyclohexadienyl dehydratase: LOY40_12115; chorismate mutase / prephenate dehydratase: pheA.
- D-Ribose 5-phosphate => 5-Phospho-alpha-D-ribose 1-diphosphate. ATP + D-Ribose 5-phosphate <=> AMP + 5-Phospho-alpha-D-ribose 1-diphosphate (R01049, EC 2.7.6.1). Catalysed by ribose-phosphate pyrophosphokinase: LOY40_24175.
- L-Aspartate 4-semialdehyde => L-2,4-Diaminobutanoate. L-Glutamate + L-Aspartate 4-semialdehyde <=> 2-Oxoglutarate + L-2,4-Diaminobutanoate (R06977, EC 2.6.1.76). Catalysed by diaminobutyrate-2-oxoglutarate transaminase: LOY40_15765, LOY40_19910.
- Pyruvate => Oxaloacetate. ATP + Pyruvate + HCO3- <=> ADP + Orthophosphate + Oxaloacetate (R00344, EC 6.4.1.1). Catalysed by pyruvate carboxylase subunit A: LOY40_28920; pyruvate carboxylase subunit B: oadA (LOY40_28915).
- 3-Methyl-2-oxobutanoic acid => alpha-Isopropylmalate. alpha-Isopropylmalate + CoA <=> Acetyl-CoA + 3-Methyl-2-oxobutanoic acid + H2O (R01213, EC 2.3.3.13). Catalysed by 2-isopropylmalate synthase: leuA (LOY40_23600).
- alpha-Isopropylmalate => (2R,3S)-3-Isopropylmalate. (2R,3S)-3-Isopropylmalate <=> alpha-Isopropylmalate (R10170, EC 4.2.1.33). Catalysed by 3-isopropylmalate/(R)-2-methylmalate dehydratase large subunit: leuC; 3-isopropylmalate/(R)-2-methylmalate dehydratase small subunit: leuD.
- (2R,3S)-3-Isopropylmalate => 4-Methyl-2-oxopentanoate. (2R,3S)-3-Isopropylmalate + NAD+ <=> 4-Methyl-2-oxopentanoate + CO2 + NADH + H+ (R10052, EC 1.1.1.85). Catalysed by 3-isopropylmalate dehydrogenase: leuB.
- L-Aspartate <=> Oxaloacetate. L-Aspartate + 2-Oxoglutarate <=> Oxaloacetate + L-Glutamate (R00355, EC 2.6.1.1). Catalysed by aspartate aminotransferase: LOY40_21085.
- L-Aspartate => L-Asparagine. ATP + L-Aspartate + L-Glutamine + H2O <=> AMP + Diphosphate + L-Asparagine + L-Glutamate (R00578, EC 6.3.5.4). Catalysed by asparagine synthase (glutamine-hydrolysing): LOY40_20640.
- L-Glutamate => L-Glutamine. ATP + L-Glutamate + Ammonia <=> ADP + Orthophosphate + L-Glutamine (R00253, EC 6.3.1.2). Catalysed by glutamine synthetase: glnA (LOY40_01975), LOY40_06765, LOY40_21545, LOY40_27760, LOY40_27770.
- L-Glutamine => L-Glutamate. 2 L-Glutamate + NADP+ <=> L-Glutamine + 2-Oxoglutarate + NADPH + H+ (R00114, EC 1.4.1.13). Catalysed by glutamate synthase (NADPH) large chain: gltB (LOY40_02315); glutamate synthase (NADPH) small chain: LOY40_02320.
- L-Threonine <=> Glycine. L-Threonine <=> Glycine + Acetaldehyde (R00751, EC 4.1.2.48). Catalysed by threonine aldolase: ltaE (LOY40_06700), LOY40_26790.
- Glycine <=> L-Serine. 5,10-Methylenetetrahydrofolate + Glycine + H2O <=> Tetrahydrofolate + L-Serine (R00945, EC 2.1.2.1). Catalysed by glycine hydroxymethyltransferase: LOY40_24895, LOY40_26780.
- L-Serine => Pyruvate. L-Serine <=> Pyruvate + Ammonia (R00220, EC 4.3.1.17, 4.3.1.19). Catalysed by L-serine dehydratase: LOY40_06115, LOY40_26910; threonine dehydratase: ilvA, eutB, LOY40_15865.
- 2-Oxoglutarate <=> L-Glutamate. L-Alanine + 2-Oxoglutarate <=> Pyruvate + L-Glutamate (R00258, EC 2.6.1.2). Catalysed by alanine-synthesizing transaminase: LOY40_20125.
- (S)-1-Pyrroline-5-carboxylate => L-Proline. L-Proline + NAD+ <=> (S)-1-Pyrroline-5-carboxylate + NADH + H+ (R01248, EC 1.5.1.2). Catalysed by pyrroline-5-carboxylate reductase: LOY40_18900, proC.
- O-Phospho-L-serine => L-Cysteine. O-Phospho-L-serine + Hydrogen sulfide <=> L-Cysteine + Orthophosphate (R07274, EC 2.5.1.47). Catalysed by cysteine synthase: LOY40_17780, cysK, LOY40_22485.
- L-Phenylalanine => L-Tyrosine. Tetrahydrobiopterin + L-Phenylalanine + Oxygen <=> Dihydrobiopterin + L-Tyrosine + H2O (R01795, EC 1.14.16.1). Catalysed by phenylalanine-4-hydroxylase: phhA (LOY40_21075).
- O-Acetyl-L-serine => S-Sulfo-L-cysteine. O-Acetyl-L-serine + Thiosulfate <=> S-Sulfo-L-cysteine + Acetate (R03132, EC 2.5.1.144). Catalysed by S-sulfo-L-cysteine synthase (O-acetyl-L-serine-dependent): cysM (LOY40_06940).
- L-Histidinol => L-Histidine. L-Histidinol + 2 NAD+ + H2O <=> L-Histidine + 2 NADH + 2 H+ (R01158, EC 1.1.1.23). Catalysed by histidinol dehydrogenase: hisD.
- L-Leucine <=> 4-Methyl-2-oxopentanoate. L-Leucine + 2-Oxoglutarate <=> 4-Methyl-2-oxopentanoate + L-Glutamate (R01090, EC 2.6.1.42). Catalysed by branched-chain amino acid aminotransferase: LOY40_10890.

The pathway described above: Biosynthesis of amino acids - Pseudomonas alvandae B21-020
KEGG pathway pcas01230
Class: Pathway map

## Modules complete in this genome
- Valine/isoleucine biosynthesis, pyruvate => valine / 2-oxobutanoate => isoleucine (M00019)
- Serine biosynthesis, glycerate-3P => serine (M00020)
- Cysteine biosynthesis, serine => cysteine (M00021)
- Shikimate pathway, phosphoenolpyruvate + erythrose-4P => chorismate (M00022)
- Tryptophan biosynthesis, chorismate => tryptophan (M00023)
- Phenylalanine biosynthesis, chorismate => phenylpyruvate => phenylalanine (M00024)
- Histidine biosynthesis, PRPP => histidine (M00026)
- Ornithine biosynthesis, glutamate => ornithine (M00028)
- Tyrosine biosynthesis, chorismate => arogenate => tyrosine (M00040)
- Citrate cycle, first carbon oxidation, oxaloacetate => 2-oxoglutarate (M00010)
- Glycolysis, core module involving three-carbon compounds (M00002)
- PRPP biosynthesis, ribose-5P => PRPP (M00005)
- Pentose phosphate pathway, non-oxidative phase, fructose-6P => ribose-5P (M00007)
- Proline biosynthesis, glutamate => proline (M00015)
- Lysine biosynthesis, succinyl-DAP pathway, aspartate => lysine (M00016)
- Methionine biosynthesis, aspartate => homoserine => methionine (M00017)
- Threonine biosynthesis, aspartate => homoserine => threonine (M00018)
- Isoleucine biosynthesis, threonine => 2-oxobutanoate => isoleucine (M00570)
- Leucine biosynthesis, 2-oxoisovalerate => 2-oxoisocaproate (M00432)
- Arginine biosynthesis, ornithine => arginine (M00844)
